One subsystem of SRR9206206.asm1 (Gibbons-Lab/2021_microbiome_course_data), a genome-scale metabolic model of an organism or community that the file does not name: 20 reactions and 7 genes.
The model file names no subsystems; reactions are grouped by the subsystem or pathway that their identifiers have in BiGG, VMH, KEGG or MetaCyc, so a group may be only a fragment of its pathway.

reaction | equation | compartment | EC | gene rule | PMID
DATP:cytidine 5'-phosphotransferase | Cytidine + DATP => CMP + DADP + H+ | cytosol | 2.7.1.48 | k141_1700_32 | -
DATP:uridine 5'-phosphotransferase | DATP + Uridine => DADP + H+ + UMP | cytosol | 2.7.1.48 | k141_1700_32 | -
DCMP deaminase | DCMP + H2O + H+ => DUMP + Ammonium | cytosol | 3.5.4.12 | k141_67_27 or k141_954_38 | -
DGTP:cytidine 5'-phosphotransferase | Cytidine + DGTP => CMP + DGDP + H+ | cytosol | 2.7.1.48 | k141_1700_32 | -
DGTP:uridine 5'-phosphotransferase | DGTP + Uridine => DGDP + H+ + UMP | cytosol | 2.7.1.48 | k141_1700_32 | -
Dihydropyrimidinase | 5,6-dihydrouracil + H2O => N-Carbamoyl-beta-alanine + H+ | cytosol | 3.5.2.2 | - | -
Beta-ureidopropionase | N-Carbamoyl-beta-alanine + H2O + 2 H+ => Beta-Alanine + CO2 + Ammonium | cytosol | 3.5.1.6 | k141_1649_334 | -
DTTP:cytidine 5'-phosphotransferase | Cytidine + DTTP => CMP + DTDP + H+ | cytosol | 2.7.1.48 | k141_1700_32 | -
DTTP:uridine 5'-phosphotransferase | DTTP + Uridine => DTDP + H+ + UMP | cytosol | 2.7.1.48 | k141_1700_32 | -
RNTR3_2 | CTP + Reduced FMN => DCTP + FMN C17H19N4O9P + H2O | cytosol | - | k141_615_149 | -
DCTP:cytidine 5'-phosphotransferase | Cytidine + DCTP => CMP + DCDP + H+ | cytosol | 2.7.1.48 | k141_1700_32 | -
DCTP:uridine 5'-phosphotransferase | DCTP + Uridine => DCDP + H+ + UMP | cytosol | 2.7.1.48 | k141_1700_32 | -
RNTR4_2 | Reduced FMN + UTP => DUTP + FMN C17H19N4O9P + H2O | cytosol | - | k141_615_149 | -
DUTP:cytidine 5'-phosphotransferase | Cytidine + DUTP <=> CMP + DUDP + H+ | cytosol | 2.7.1.48 | k141_1700_32 | -
DUTP:uridine 5'-phosphotransferase | DUTP + Uridine => DUDP + H+ + UMP | cytosol | 2.7.1.48 | k141_1700_32 | -
UTP:cytidine 5'-phosphotransferase | Cytidine + UTP => CMP + H+ + UDP | cytosol | 2.7.1.48 | k141_1700_32 | -
UTP:uridine 5'-phosphotransferase | Uridine + UTP => H+ + UDP + UMP | cytosol | 2.7.1.48 | k141_1700_32 | -
ITP:cytidine 5'-phosphotransferase | Cytidine + ITP => CMP + H+ + IDP | cytosol | 2.7.1.48 | k141_1700_32 or k141_907_306 | -
Pyruvate kinase(5) | H+ + IDP + Phosphoenolpyruvate => ITP + Pyruvate | cytosol | 2.7.1.40 | k141_1635_101 | -
Uridine kinase (ITP:Uridine) | ITP + Uridine => H+ + IDP + UMP | cytosol | 2.7.1.48 | k141_1700_32 or k141_907_306 | -

Genes: k141_1649_334, k141_1700_32, k141_67_27, k141_954_38, k141_907_306, k141_1635_101, k141_615_149

Subsystem: Pyrimidine metabolism